ethanol degradation I in an organism or community that the file does not name
Subsystem of Cecum.out.p_ctg.gfa.seq.fa.len.linear.fa.bin.762 (ParkinsonLab/ChickenGIT_modeling), a genome-scale metabolic model of an organism or community that the file does not name. It holds 19 reactions and 5 genes.

- NAD + Ethanol <-> H+ + Acetaldehyde + NADH in the cytosol. Ethanol:NAD+ oxidoreductase (EC 1.1.1.1), encoded by sequence_1_340831_343410.
- CoA + NAD + Acetaldehyde <-> H+ + Acetyl-CoA + NADH in the cytosol. acetaldehyde:NAD+ oxidoreductase (CoA-acetylating) (EC 1.2.1.10), encoded by sequence_1_340861_343416.
- NAD + Glycerol <-> H+ + NADH + D-Glyceraldehyde in the cytosol. Glycerol:NAD+ oxidoreductase (EC 1.1.1.1), encoded by sequence_1_340831_343410 or sequence_1_813245_814333.
- CoA + NAD + Butanal <-> H+ + NADH + Butyryl-CoA in the cytosol. butanal:NAD+ oxidoreductase (CoA-acylating) (EC 1.2.1.57), encoded by sequence_1_340822_343404.
- NAD + Retinol <-> H+ + NADH + Retinal in the cytosol. Retinol:NAD+ oxidoreductase (EC 1.1.1.1), encoded by sequence_1_340831_343410.
- H+ + NADH + Propanal <-> NAD + Optal in the cytosol. Propane-1,3-diol:NAD+ 1-oxidoreductase (EC 1.1.1.1), encoded by sequence_1_340831_343410 or sequence_1_749121_750272.
- NAD + 2-phenylethanol <-> H+ + NADH + alpha-Tolualdehyde in the cytosol. Phenylethylalcohol:NAD+ oxidoreductase (EC 1.1.1.1), encoded by sequence_1_340831_343410.
- NAD + Tyrosol <-> H+ + NADH + 4-Hydroxyphenylacetaldehyde in the cytosol. 4-Hydroxyphenylethanol:NAD+ oxidoreductase (EC 1.1.1.1), encoded by sequence_1_340831_343410.
- NAD + 5beta-Cholestane-3alpha,7alpha,26-triol <-> H+ + NADH + 3alpha,7alpha-Dihydroxy-5beta-cholestan-26-al in the cytosol. rxn03282 (EC 1.1.1.1), encoded by sequence_1_340831_343410.
- NAD + 3,4-Dihydroxyphenylethyleneglycol <-> H+ + NADH + 3,4-Dihydroxymandelaldehyde in the cytosol. 3,4-Dihydroxyphenylethyleneglycol:NAD+ oxidoreductase (EC 1.1.1.1), encoded by sequence_1_340831_343410.
- NAD + Isoamyl alcohol <-> H+ + NADH + 3-Methylbutanal in the cytosol. 3-Methylbutanol:NAD(P) oxidoreductase (EC 1.1.1.1), encoded by sequence_1_340831_343410.
- NAD + 1-Naphthalenemethanol <-> H+ + NADH + 1-Naphthaldehyde in the cytosol. 1-hydroxymethylnaphthalene:NAD+ oxidoreductase (EC 1.1.1.1), encoded by sequence_1_340831_343410.
- NAD + (2-Naphthyl)methanol <-> H+ + NADH + 2-Naphthaldehyde in the cytosol. (2-naphthyl)methanol:NAD+ oxidoreductase (EC 1.1.1.1), encoded by sequence_1_340831_343410.
- H+ + NADH + Chloral hydrate -> H2O + NAD + Trichloroethanol in the cytosol. Trichloroethanol:NAD+ oxidoreductase (EC 1.1.1.1), encoded by sequence_1_340831_343410.
- H+ + NADH + Aldophosphamide <-> NAD + Alcophosphamide in the cytosol. alcophosphamide:NAD+ oxidoreductase (EC 1.1.1.1), encoded by sequence_1_340831_343410.
- NAD + 2-Phenyl-1,3-propanediol monocarbamate <-> H+ + NADH + 3-Carbamoyl-2-phenylpropionaldehyde in the cytosol. 2-phenyl-1,3-propanediol monocarbamate:NAD+ oxidoreductase (EC 1.1.1.1), encoded by sequence_1_340831_343410.
- NAD + 4-Hydroxy-5-phenyltetrahydro-1,3-oxazin-2-one <-> H+ + NADH + 5-Phenyl-1,3-oxazinane-2,4-dione in the cytosol. 4-hydroxy-5-phenyltetrahydro-1,3-oxazin-2-one:NAD+ oxidoreductase (EC 1.1.1.1), encoded by sequence_1_340831_343410.
- NAD + trans-3-Chloro-2-propene-1-ol <-> H+ + NADH + 3-Chloroallyl aldehyde in the cytosol. trans-3-Chloro-2-propene-1-ol:NAD+ oxidoreductase (EC 1.1.1.1), encoded by sequence_1_340831_343410.
- NAD + cis-3-Chloro-2-propene-1-ol <-> H+ + NADH + cis-3-Chloroallyl aldehyde in the cytosol. cis-3-Chloro-2-propene-1-ol:NAD+ oxidoreductase (EC 1.1.1.1), encoded by sequence_1_340831_343410.

Genes: sequence_1_340861_343416, sequence_1_340831_343410, sequence_1_813245_814333, sequence_1_340822_343404, sequence_1_749121_750272